One subsystem of filtered-Reactions.tbl (DriesClose/Validation-PaRMMoSaHN), a genome-scale metabolic model of an organism or community that the file does not name: 3 reactions and 7 genes.

1. (S)-Malate:NADP+ oxidoreductase(oxaloacetate-decarboxylating), EC 1.1.1.40
   NADP + L-Malate → CO2 + Pyruvate + NADPH  (cytosol)
   Genes: OCPOBL_17460 or OCPOBL_24755

2. ATP:pyruvate,phosphate phosphotransferase, EC 2.7.9.1
   Pyruvate + ATP + Phosphate → 2 H+ + AMP + PPi + Phosphoenolpyruvate  (cytosol)
   Genes: OCPOBL_02705

3. oxaloacetate carboxy-lyase (pyruvate-forming), EC 1.1.1.38
   H+ + Oxaloacetate → CO2 + Pyruvate  (cytosol)
   Genes: (OCPOBL_02505 and (OCPOBL_06160 or OCPOBL_20960 or OCPOBL_20965)) or OCPOBL_17460 or OCPOBL_24755

Subsystem: C4 photosynthetic carbon assimilation cycle, NADP-ME type